One subsystem of ModelinRefCondition_orot (SystemsBioinformatics/cbmpy), a genome-scale metabolic model of an organism or community that the file does not name: 24 reactions.
The model file names no subsystems; reactions are grouped by the subsystem or pathway that their identifiers have in BiGG, VMH, KEGG or MetaCyc, so a group may be only a fragment of its pathway.

1. glycerol-3-phosphate acyltransferase (C16_1), EC 2.3.1.15
   cis-hexadec-9-enoyl-[acyl-carrier protein] (n-C16_1) + Glycerol 3-phosphate => acyl carrier protein + 1-hexadec-9-enoyl-sn-glycerol 3-phosphate  (cytosol)

2. 1-hexadec-7-enoyl-sn-glycerol 3-phosphate O-acyltransferase (n-C16_1), EC 2.3.1.51
   cis-hexadec-9-enoyl-[acyl-carrier protein] (n-C16_1) + 1-hexadec-9-enoyl-sn-glycerol 3-phosphate => acyl carrier protein + 1,2-dihexadec-9-enoyl-sn-glycerol 3-phosphate  (cytosol)

3. Phosphatidate phosphatase (n-C16_1)
   H2O + 1,2-dihexadec-9-enoyl-sn-glycerol 3-phosphate => Phosphate + 1,2-Diacyl-sn-glycerol (dihexadec-9-enoyl, n-C16_1)  (cytosol)

4. CDP-diacylglycerol synthetase (n-C16_1), EC 2.7.7.41
   H+ + 1,2-dihexadec-9-enoyl-sn-glycerol 3-phosphate + CTP => Diphosphate + CDP-1,2-dihexadec-9-enoylglycerol  (cytosol)

5. Phosphatidylglycerol synthase (n-C16_1), EC 2.7.8.5
   CDP-1,2-dihexadec-9-enoylglycerol + Glycerol 3-phosphate => H+ + CMP + Phosphatidylglycerophosphate (dihexadec-9-enoyl, n-C16_1)  (cytosol)

6. phosphatidylglycerol phosphate phosphatase (n-C16_1), EC 3.1.3.27
   H2O + Phosphatidylglycerophosphate (dihexadec-9-enoyl, n-C16_1) => Phosphate + Phosphatidylglycerol (dihexadec-9-enoyl, n-C16_1)  (cytosol)

7. glycerol-3-phosphate acyltransferase (C16_0), EC 2.3.1.15
   Palmitoyl-ACP (n-C16_0ACP) + Glycerol 3-phosphate => acyl carrier protein + 1-hexadecanoyl-sn-glycerol 3-phosphate  (cytosol)

8. 1-hexadecanoyl-sn-glycerol 3-phosphate O-acyltransferase (n-C16_0), EC 2.3.1.51
   Palmitoyl-ACP (n-C16_0ACP) + 1-hexadecanoyl-sn-glycerol 3-phosphate => acyl carrier protein + 1,2-dihexadecanoyl-sn-glycerol 3-phosphate  (cytosol)

9. CDP-diacylglycerol synthetase (n-C16_0), EC 2.7.7.41
   H+ + 1,2-dihexadecanoyl-sn-glycerol 3-phosphate + CTP => Diphosphate + CDP-1,2-dihexadecanoylglycerol  (cytosol)

10. Phosphatidylglycerol synthase (n-C16_0), EC 2.7.8.5
   CDP-1,2-dihexadecanoylglycerol + Glycerol 3-phosphate => H+ + CMP + Phosphatidylglycerophosphate (dihexadecanoyl, n-C16_0)  (cytosol)

11. phosphatidylglycerol phosphate phosphatase (n-C16_0), EC 3.1.3.27
   H2O + Phosphatidylglycerophosphate (dihexadecanoyl, n-C16_0) => Phosphate + Phosphatidylglycerol (dihexadecanoyl, n-C16_0)  (cytosol)

12. Phosphatidate phosphatase (n-C16_0), EC 3.1.3.4
   H2O + 1,2-dihexadecanoyl-sn-glycerol 3-phosphate => Phosphate + 1,2-Diacyl-sn-glycerol (dihexadecanoyl, n-C16_0)  (cytosol)

13. glycerol-3-phosphate acyltransferase (C18_1), EC 2.3.1.15
   cis-octadec-11-enoyl-[acyl-carrier protein] (n-C18_1) + Glycerol 3-phosphate => acyl carrier protein + 1-octadec-11-enoyl-sn-glycerol 3-phosphate  (cytosol)

14. 1-octadec-7-enoyl-sn-glycerol 3-phosphate O-acyltransferase (n-C18_1), EC 2.3.1.51
   1-octadec-11-enoyl-sn-glycerol 3-phosphate + cis-octadec-11-enoyl-[acyl-carrier protein] (n-C18_1) => acyl carrier protein + 1,2-dioctadec-11-enoyl-sn-glycerol 3-phosphate  (cytosol)

15. CDP-diacylglycerol synthetase (n-C18_1), EC 2.7.7.41
   H+ + 1,2-dioctadec-11-enoyl-sn-glycerol 3-phosphate + CTP => Diphosphate + CDP-1,2-dioctadec-11-enoylglycerol  (cytosol)

16. Phosphatidylglycerol synthase (n-C18_1), EC 2.7.8.5
   CDP-1,2-dioctadec-11-enoylglycerol + Glycerol 3-phosphate => H+ + CMP + Phosphatidylglycerophosphate (dioctadec-11-enoyl, n-C18_1)  (cytosol)

17. phosphatidylglycerol phosphate phosphatase (n-C18_1), EC 3.1.3.27
   H2O + Phosphatidylglycerophosphate (dioctadec-11-enoyl, n-C18_1) => Phosphate + Phosphatidylglycerol (dioctadec-enoyl, n-C18_1)  (cytosol)

18. Phosphatidate phosphatase (n-C18_1)
   H2O + 1,2-dioctadec-11-enoyl-sn-glycerol 3-phosphate => Phosphate + 1,2-Diacyl-sn-glycerol (dioctadec-11-enoyl, n-C18_1)  (cytosol)

19. glycerol-3-phosphate acyltransferase (C18_0), EC 2.3.1.15
   Octadecanoyl-ACP (n-C18_0ACP) + Glycerol 3-phosphate => acyl carrier protein + 1-octadecanoyl-sn-glycerol 3-phosphate  (cytosol)

20. 1-octadecanoyl-sn-glycerol 3-phosphate O-acyltransferase (n-C18_0), EC 2.3.1.51
   1-octadecanoyl-sn-glycerol 3-phosphate + Octadecanoyl-ACP (n-C18_0ACP) => acyl carrier protein + 1,2-dioctadecanoyl-sn-glycerol 3-phosphate  (cytosol)

21. Phosphatidate phosphatase (n-C18_0)
   H2O + 1,2-dioctadecanoyl-sn-glycerol 3-phosphate => Phosphate + 1,2-Diacyl-sn-glycerol (dioctadecanoyl, n-C18_0)  (cytosol)

22. CDP-diacylglycerol synthetase (n-C18_0), EC 2.7.7.41
   H+ + 1,2-dioctadecanoyl-sn-glycerol 3-phosphate + CTP => Diphosphate + CDP-1,2-dioctadecanoylglycerol  (cytosol)

23. Phosphatidylglycerol synthase (n-C18_0), EC 2.7.8.5
   CDP-1,2-dioctadecanoylglycerol + Glycerol 3-phosphate => H+ + CMP + Phosphatidylglycerophosphate (dioctadecanoyl, n-C18_0)  (cytosol)

24. phosphatidylglycerol phosphate phosphatase (n-C18_0), EC 3.1.3.27
   H2O + Phosphatidylglycerophosphate (dioctadecanoyl, n-C18_0) => Phosphate + Phosphatidylglycerol (dioctadecanoyl, n-C18_0)  (cytosol)

Subsystem: Glycerophospholipid metabolism